Penicillin and cephalosporin biosynthesis in Arthrobacter sp. Rue61a
Subsystem of Path2Models BMID000000142297, a genome-scale metabolic model of Arthrobacter sp. Rue61a. It holds 2 reactions and 2 genes.
The model assigns no subsystems; reactions are grouped by the KEGG pathway of their KEGG reaction, so a group may be only a fragment of its pathway. Arrows are two-way because the pipeline did not curate directions.

1. Penicillin amidohydrolase (MNXR56509_i), EC 3.5.1.11
   H2O + penicillin <-> 6-aminopenicillanic acid zwitterion + fatty acid anion  (intracellular)
   Genes: ARUE_c38040

2. Cephalosporin-C acetylhdrolase (MNXR6503_i), EC 3.1.1.41
   H(+) + deacetylcephalosporin C(1-) + acetate <-> cephalosporin C(1-) + H2O  (intracellular)
   Genes: ARUE_c34390

Genes: ARUE_c38040, ARUE_c34390